iCN718 strain model 470.1822: Tyrosine metabolism
Organism: Acinetobacter baumannii strain 470.1822
17 reactions and 38 genes.

reaction | equation | compartment | EC | gene rule | PMID
CMHMI: 5 carboxymethyl 2 hydroxymuconate delta isomerase | 5-Carboxymethyl-2-hydroxymuconate => 5-Carboxy-2-oxohept-3-enedioate | cytosol | 5.3.3.10 | ABAYE1465 | -
MACACI: Maleylacetoacetate isomerase | 4 Maleylacetoacetate C8H6O6 => 4 Fumarylacetoacetate C8H6O6 | cytosol | 5.2.1.2 | ABAYE0067 | -
FUMAC: Fumarylacetoacetase | 4 Fumarylacetoacetate C8H6O6 + H2O <=> Acetoacetate + Fumarate + H+ | cytosol | 3.7.1.2 | ABAYE0068 | -
34DHOXPEGOX: 3,4-Dihydroxyphenylethyleneglycol NAD+ oxidoreductase | 3,4-Dihydroxymandelaldehyde + H+ + NADH <=> 3,4-Dihydroxyphenylethyleneglycol + NAD+ | cytosol | 1.1.1.1 | ABAYE0763 or ABAYE1463 or ABAYE1522 or ABAYE1861 or p2ABAYE0004 or p3ABAYE0020 or p3ABAYE0024 | -
TYRTA: Tyrosine transaminase | 2-Oxoglutarate + L-Tyrosine <=> 3-(4-Hydroxyphenyl)pyruvate + L-Glutamate | cytosol | 2.6.1.1, 2.6.1.5, 2.6.1.57 | ABAYE3130 or ABAYE3795 or ABAYE0951 | -
34HPPOR: 4 Hydroxyphenylpyruvateoxygen oxidoreductase | 3-(4-Hydroxyphenyl)pyruvate + O2 => CO2 + Homogentisate | cytosol | 1.13.11.27 | ABAYE0064 | -
HGENT | Homogentisate + NADPH + O2 <=> CO2 + Genald + NADP+ | cytosol | - | - | -
FBFM2 | NADH + O2 + Tyramine <=> Dopamine + NAD+ | cytosol | - | ABAYE0129 or ABAYE0435 or ABAYE2606 or ABAYE2614 | -
CAOPT3 | Dopamine + O2 <=> 3,4-Dihydroxyphenylacetaldehyde + Hydrogen peroxide + Ammonium | cytosol | - | tynA [ABAYE1710] | -
DPCHR | 2-L-Carboxy-2,3-dihydroindole-5,6-quinone + H+ <=> CO2 + Dopamine | cytosol | - | ABAYE1027 | -
DHI56 | CO2 + Dopamine <=> Dhi562 | cytosol | - | - | -
FBFM3 | 4-Hydroxyphenylacetaldehyde + NADPH + O2 <=> S)-4-Hydroxymandelonitrile + NADP+ | cytosol | - | ABAYE0129 or ABAYE0435 or ABAYE2606 or ABAYE2614 | -
FLAVO2 | H2O + H+ + 3-hydroxyphenylacetate + NADH + O2 <=> 3-4-Dihydroxyphenylacetate + NAD+ | cytosol | - | ABAYE3078 | -
HPA3MO: 4 hydroxyphenylacetate 3 monooxygenase nadh | 4-Hydroxyphenylacetate + H+ + NADH + O2 <=> 3-4-Dihydroxyphenylacetate + H2O + NAD+ | cytosol | 1.14.14.9 | ABAYE3078 | -
CAOPT2 | O2 + Tyramine <=> 4-Hydroxyphenylacetate + Hydrogen peroxide + Ammonium | cytosol | - | tynA [ABAYE1710] | -
OMP | N-methyltyraminium + S-Adenosyl-L-methionine <=> Hordenine + S-Adenosyl-L-homocysteine | cytosol | - | ABAYE0624 or ABAYE2481 or ABAYE2566 or ABAYE2771 or ABAYE2871 | -
BKCT | Glycine + 4 Hydroxyphenylacetyl CoA C29H42N7O18P3S <=> CoA + 4-Hydroxyphenylacetylglycine | cytosol | - | ABAYE0497 or ABAYE0625 or ABAYE1513 or ABAYE1675 or ABAYE1715 or ABAYE2153 or ABAYE2367 or ABAYE2457 or ABAYE2483 or ABAYE3572 or ABAYE3588 or ABAYE3697 | -

Genes: ABAYE1465, ABAYE0067, ABAYE0763, ABAYE1463, ABAYE1522, ABAYE1861, p2ABAYE0004, p3ABAYE0020, p3ABAYE0024, ABAYE3078, ABAYE3130, ABAYE3795, ABAYE0951, ABAYE0068, ABAYE0064, ABAYE0129, ABAYE0435, ABAYE2606, ABAYE2614, tynA, ABAYE0624, ABAYE2481, ABAYE2566, ABAYE2771, ABAYE2871, ABAYE0497, ABAYE0625, ABAYE1513, ABAYE1675, ABAYE1715, ABAYE2153, ABAYE2367, ABAYE2457, ABAYE2483, ABAYE3572, ABAYE3588, ABAYE3697, ABAYE1027